5-aminoimidazole ribonucleotide biosynthesis II in an organism or community that the file does not name
Subsystem of output_pathwaytools_LF82 (PaulineGHG/aucomana), a genome-scale metabolic model of an organism or community that the file does not name. It holds 5 reactions and 5 genes.

1. Phosphoribosylamine--glycine ligase (GLYRIBONUCSYN-RXN)
   glycine + 5-phospho-β-D-ribosylamine + ATP => H+ + ADP + phosphate + N1-(5-phospho-β-D-ribosyl)glycinamide  (cytosol)
   Genes: LF82_1776

2. Phosphoribosylglycinamide formyltransferase 2 (GARTRANSFORMYL2-RXN)
   N1-(5-phospho-β-D-ribosyl)glycinamide + formate + ATP => H+ + N2-formyl-N1-(5-phospho-β-D-ribosyl)glycinamide + ADP + phosphate  (cytosol)
   Genes: LF82_1785

3. Phosphoribosylformylglycinamidine synthase (FGAMSYN-RXN)
   ATP + L-glutamine + N2-formyl-N1-(5-phospho-β-D-ribosyl)glycinamide + H2O => H+ + L-glutamate + ADP + phosphate + 2-(formamido)-N1-(5-phospho-β-D-ribosyl)acetamidine  (cytosol)
   Genes: LF82_1781

4. Phosphoribosylformylglycinamidine cyclo-ligase (AIRS-RXN)
   ATP + 2-(formamido)-N1-(5-phospho-β-D-ribosyl)acetamidine => H+ + ADP + phosphate + 5-amino-1-(5-phospho-β-D-ribosyl)imidazole  (cytosol)
   Genes: LF82_1782

5. Amidophosphoribosyltransferase (PRPPAMIDOTRANS-RXN)
   5-phospho-β-D-ribosylamine + L-glutamate + diphosphate <=> 5-phospho-α-D-ribose 1-diphosphate + L-glutamine + H2O  (cytosol)
   Genes: LF82_1778

Genes: LF82_1782, LF82_1781, LF82_1785, LF82_1776, LF82_1778